Recon3D_consistent (saracardoso/Metabolic_Models): Purine catabolism
Organism: Homo sapiens
19 reactions and 20 genes.
The model file names no subsystems; reactions are grouped by the subsystem or pathway that their identifiers have in BiGG, VMH, KEGG or MetaCyc, so a group may be only a fragment of its pathway.

- H2O + Diphosphate → H+ + 2 Phosphate in the peroxisome/glyoxysome. Pyrophosphate phosphohydrolase EC:3.6.1.1, encoded by LHPP or PPA2 or PPA1. Rhea 24577, 24576; KEGG R00004; MetaNetX MNXR100808.
- H2O + ITP ⇌ H+ + IDP + Phosphate in the extracellular space. ITP Diphosphohydrolase, encoded by ENTPD1 or ENTPD3 or ENTPD8.
- AMP [peroxisome/glyoxysome] + ATP [cytosol] ⇌ AMP [cytosol] + ATP [peroxisome/glyoxysome]. Mitochondrial Carrier (MC) TCDB:2.A.29.20.1, encoded by SLC25A17. MetaNetX MNXR96124.
- ADP [lysosome] + ATP [cytosol] → ADP [cytosol] + ATP [lysosome]. Postulated Transport Reaction, no gene assigned.
- Urate Radical + L-Ascorbate → Monodehydroascorbate + Urate in the cytosol. RE2605C, no gene assigned.
- Hydrogen peroxide + Urate ⇌ Alloxan + 2 H+ + Urea in the cytosol. Peroxidase, encoded by TPO or PRDX6.
- Urate Radical + H2O ⇌ Hydroxide ion + Urate in the cytosol. HMR 6607, no gene assigned.
- H2O + O2 + Urate ⇌ 5-Hydroxyisourate + Hydrogen peroxide in the cytosol. Urate:Oxygen Oxidoreductase, no gene assigned.
- 5-Hydroxyisourate + H2O ⇌ Allantoin + CO2 in the cytosol. RE3352C, no gene assigned.
- H2O + Hypoxanthine + O2 → Hydrogen peroxide + Xanthine in the peroxisome/glyoxysome. Xanthine oxidase (EC 1.17.3.2), encoded by XDH. KEGG R01769; MetaNetX MNXR105229.
- H2O + O2 + Xanthine → Hydrogen peroxide + Urate in the peroxisome/glyoxysome. Xanthine  oxidase,peroxisomal (EC 1.17.3.2), encoded by XDH. Rhea 21132, 21133; KEGG R02107; MetaNetX MNXR105228.
- H2O + NAD+ + Xanthine → H+ + NADH + Urate in the peroxisome/glyoxysome. Xanthine dehydrogenase, peroxisomal (EC 1.17.1.4), encoded by XDH. Rhea 16669, 16670; KEGG R02103; MetaNetX MNXR105225.
- AMP + H2O → Adenosine + Phosphate in the mitochondria. Adenosine 5-monophosphate phosphohydrolase Purine metabolism EC:3.1.3.5, encoded by NT5C2 or NT5C1A or NT5C3A or NT5C or NT5E or NT5C1B or NT5M or NT5C1B-RDH14. Rhea 29376, 29378; KEGG R00183; MetaNetX MNXR102037.
- AMP + Diphosphate ⇌ Adenine + 5-Phospho-alpha-D-ribose 1-diphosphate in the extracellular space. AMP:pyrophosphate phosphoribosyltransferase Purine metabolism EC:2.4.2.7 (EC 2.4.2.8), encoded by HPRT1 and APRT. Rhea 16610, 16612; KEGG R00190; MetaNetX MNXR95482.
- Adenosine [cytosol] + Inosine [extracellular space] ⇌ Adenosine [extracellular space] + Inosine [cytosol]. Facilitated diffusion, no gene assigned. MetaNetX MNXR105392.
- H2O + Hypoxanthine + O2 → Hydrogen peroxide + Xanthine in the cytosol. Xanthine oxidase (hypoxanthine) (EC 1.17.3.2), encoded by XDH. KEGG R01769; MetaNetX MNXR105229.
- H2O + O2 + Xanthine → Hydrogen peroxide + Urate in the cytosol. Xanthine  oxidase (EC 1.17.3.2), encoded by XDH. Rhea 21132, 21133; KEGG R02107; MetaNetX MNXR105228.
- ATP [cytosol] + Phosphate [mitochondria] → ATP [mitochondria] + Phosphate [cytosol]. Facilitated diffusion, no gene assigned. MetaNetX MNXR105401.
- ADP [cytosol] + ATP [peroxisome/glyoxysome] ⇌ ADP [peroxisome/glyoxysome] + ATP [cytosol]. Utilized transport (EC 2.7.4.6), no gene assigned. Rhea 34999, 35000; KEGG R00124; MetaNetX MNXR96123.

Genes: XDH, LHPP, PPA2, PPA1, ENTPD1, ENTPD3, ENTPD8, SLC25A17, TPO, PRDX6, NT5C2, NT5C1A, NT5C3A, NT5C, NT5E, NT5C1B, NT5M, NT5C1B-RDH14, HPRT1, APRT